Organism: Escherichia coli (strain SE11)
Category: Metabolite Pathway / Metabolic
Propagated by homology from SMP0641523

## Summary
Phospholipids are membrane components in E. coli. The major phospholipids of E. coli are phosphatidylethanolamine, phosphatidylglycerol, and cardiolipin. All phospholipids contain sn-glycerol-3-phosphate esterified with fatty acids at the sn-1 and sn-2 positions. The reaction starts from a glycerone phosphate (dihydroxyacetone phosphate) produced in glycolysis. The glycerone phosphate is transformed into an sn-glycerol 3-phosphate (glycerol 3 phosphate) by NADPH-driven glycerol-3-phosphate dehydrogenase. sn-Glycerol 3-phosphate is transformed to a 1-acyl-sn-glycerol 3-phosphate (lysophosphatidic acid). This can be achieved by an sn-glycerol-3-phosphate acyltransferase that interacts either with a long-chain acyl-CoA or with an acyl-[acp]. The 1-acyl-sn-glycerol 3-phosphate is transformed into a 1,2-diacyl-sn-glycerol 3-phosphate (phosphatidic acid) through a 1-acylglycerol-3-phosphate O-acyltransferase. This compound is then converted into a CPD-diacylglycerol through a CTP phosphatidate cytididyltransferase. CPD-diacylglycerol can be transformed either into an L-1-phosphatidylserine or an L-1-phosphatidylglycerol-phosphate through a phosphatidylserine synthase or a phosphatidylglycerophosphate synthase, respectively. The L-1-phosphatidylserine transforms into L-1-phosphatidylethanolamine through a phosphatidylserine decarboxylase. On the other hand, L-1-phosphatidylglycerol-phosphate gets transformed into an L-1-phosphatidyl-glycerol through a phosphatidylglycerophosphatase. These 2 products combine to produce a cardiolipin and an ethanolamine. The L-1 phosphatidyl-glycerol can also interact with cardiolipin synthase resulting in a glycerol and a cardiolipin.

Pathway: Cardiolipin Biosynthesis CL(18:1(11Z)/10:0/10:0/10:0) (SMP0670463)